Pinene, camphor and geraniol degradation - Jeongeupia sp. USM3
KEGG pathway jeu00907
Organism: Jeongeupia sp. USM3 (Prokaryotes > Bacteria > Betaproteobacteria > Jeongeupia)
Genes are placed on KEGG's reference pathway by orthology. The organism may not use every step.
Only part of this genome's gene assignments is listed here.
Class: Metabolism > Metabolism of terpenoids and polyketides

Reactions
7-Methyl-3-oxo-6-octenoyl-CoA => 5-Methylhex-4-enoyl-CoA. 7-Methyl-3-oxo-6-octenoyl-CoA + CoA <=> 5-Methylhex-4-enoyl-CoA + Acetyl-CoA (R08091, EC 2.3.1.16). Catalysed by acetyl-CoA acyltransferase: BJP62_03660.
5-Methyl-3-oxo-4-hexenoyl-CoA => 3-Methylcrotonyl-CoA. 5-Methyl-3-oxo-4-hexenoyl-CoA + CoA <=> 3-Methylcrotonyl-CoA + Acetyl-CoA (R08095, EC 2.3.1.16). Catalysed by acetyl-CoA acyltransferase: BJP62_03660.
